1965625.0 (lanl/friendlyNets): Histidine metabolism
Organism: Olsenella sp. An290
10 reactions and 10 genes.
The model file names no subsystems; reactions are grouped by the subsystem or pathway that their identifiers have in BiGG, VMH, KEGG or MetaCyc, so a group may be only a fragment of its pathway.

reaction | equation | compartment | EC | gene rule | PMID
rxn02320_c0: 5-Amino-2-oxopentanoate:2-oxoglutarate aminotransferase | L-histidinol-phosphate + 2-Oxoglutarate <-> imidazole acetol-phosphate + L-Glutamate | cytosol | 2.6.1.9 | WP_087320335.1 | -
rxn00789_c0: 1-(5-phospho-D-ribosyl)-ATP:diphosphate phospho-alpha-D-ribosyl-transferase | ATP + PRPP -> Phosphoribosyl-ATP + PPi + H+ | cytosol | 2.4.2.17 | WP_087320341.1 or WP_087320341.1 | -
rxn02834_c0: Phosphoribosyl-ATP pyrophosphohydrolase | H2O + Phosphoribosyl-ATP -> PPi + 2 H+ + Phosphoribosyl-AMP | cytosol | 3.6.1.31 | WP_087320319.1 | -
rxn02835_c0: 1-(5-phospho-D-ribosyl)-AMP 1,6-hydrolase | Phosphoribosyl-AMP + H2O <-> phosphoribosylformiminoaicar-phosphate | cytosol | 3.5.4.19 | WP_087320319.1 or WP_087320324.1 | -
rxn03175_c0: N-(5'-Phospho-D-ribosylformimino)-5-amino-1- (5''-phospho-D-ribosyl)-4-imidazolecarboxamide ketol-isomerase | H+ + phosphoribosylformiminoaicar-phosphate <-> phosphoribulosylformimino-AICAR-phosphate | cytosol | 5.3.1.16 | WP_087320328.1 | -
rxn03135_c0: Imidazole-glycerol-3-phosphate synthase | L-Glutamine + phosphoribulosylformimino-AICAR-phosphate -> D-erythro-imidazol-glycerol-phosphate + L-Glutamate + 2 H+ + AICAR | cytosol | 2.4.2.-, 4.1.3.-, 4.3.2.10 | WP_087320326.1 or WP_087320331.1 | -
rxn02473_c0: D-erythro-1-(Imidazol-4-yl)glycerol 3-phosphate hydro-lyase | D-erythro-imidazol-glycerol-phosphate -> H2O + imidazole acetol-phosphate | cytosol | 4.2.1.19 | WP_087320333.1 | -
rxn02160_c0: L-Histidinol-phosphate phosphohydrolase | H2O + L-histidinol-phosphate -> L-Histidinol + Phosphate | cytosol | 3.1.3.15 | WP_087320826.1 | -
rxn02159_c0: L-Histidinol:NAD+ oxidoreductase | NAD + L-Histidinol <-> L-Histidinal + NADH + H+ | cytosol | 1.1.1.23 | WP_087320339.1 | -
rxn00863_c0: L-Histidinal:NAD+ oxidoreductase | H2O + NAD + L-Histidinal -> L-Histidine + NADH + 2 H+ | cytosol | 1.1.1.23 | WP_087320339.1 | -

Genes: WP_087320335.1, WP_087320341.1, WP_087320826.1, WP_087320339.1, WP_087320319.1, WP_087320324.1, WP_087320328.1, WP_087320326.1, WP_087320331.1, WP_087320333.1